Phenylalanine metabolism in Mycobacterium intracellulare ATCC 13950
Subsystem of KBase model GCF_000277125.1, a genome-scale metabolic model of Mycobacterium intracellulare ATCC 13950. It holds 7 reactions and 8 genes.
The model file names no subsystems; reactions are grouped by the subsystem or pathway that their identifiers have in BiGG, VMH, KEGG or MetaCyc, so a group may be only a fragment of its pathway.

1. 3-(2-hydroxyphenyl)propanoate,NADH2:oxygen oxidoreductase(3-hydroxylating), EC 1.14.13.4
   NADH + O2 + H+ + Melilotate -> H2O + NAD + 2,3-Dihydroxyphenylpropanoate  (cytosol)
   Genes: OCU_RS28620

2. (S)-3-hydroxyacyl-CoA:NAD+ oxidoreductase, EC 1.1.1.157, 1.1.1.35
   NAD + 4 H+ + (3S)-3-Hydroxyadipyl-CoA <-> NADH + 3-Oxoadipyl-CoA  (cytosol)
   Genes: OCU_RS29210 and OCU_RS47085

3. 4-hydroxy-2-oxopentanoate pyruvate-lyase (acetaldehyde-forming), EC 4.1.3.39
   Pyruvate + Acetaldehyde <-> 4-Hydroxy-2-oxovalerate  (cytosol)
   Genes: dmpG and dmpG

4. (2E)-3-(3-hydroxyphenyl)prop-2-enoate,NADH:oxygen oxidoreductase (2-hydroxylating), EC 1.14.13.127
   NADH + O2 + H+ + 3-Coumaric acid -> H2O + NAD + 2,3-dihydroxicinnamic acid  (cytosol)
   Genes: OCU_RS28620

5. 2-oxopent-4-enoate hydratase, EC 4.2.1.80
   H2O + Oxopent-4-enoate -> 4-Hydroxy-2-oxovalerate  (cytosol)
   Genes: OCU_RS27645

6. 3-(3-hydroxyphenyl)propanoate,NADH:oxygen oxidoreductase (2-hydroxylating), EC 1.14.13.127
   NADH + O2 + H+ + Dihydro-3-coumaric acid -> H2O + NAD + 2,3-Dihydroxyphenylpropanoate  (cytosol)
   Genes: OCU_RS28620

7. L-Phenylalanine:2-oxoglutarate aminotransferase, EC 2.6.1.1, 2.6.1.5, 2.6.1.57
   2-Oxoglutarate + L-Phenylalanine <-> L-Glutamate + Phenylpyruvate  (cytosol)
   Genes: OCU_RS45820 and OCU_RS26280 and OCU_RS39650